P1_B12 (Mvgnu/glyclact): PEP-dependent transporter
Organism: an organism or community that the file does not name
4 reactions and 6 genes.
The model file names no subsystems; reactions are grouped by the subsystem or pathway that their identifiers have in BiGG, VMH, KEGG or MetaCyc, so a group may be only a fragment of its pathway.

- Cellobiose [extracellular space] + 2 H+ [cytosol] + Phosphoenolpyruvate [cytosol] -> Cellobiose 6 phosphate C12H21O14P [cytosol] + Pyruvate [cytosol]. CELLBpts_2, encoded by BKBDPBAP_03421 or BKBDPBAP_03568 or BKBDPBAP_04736.
- Alpha D-glucose [extracellular space] + Phosphoenolpyruvate [cytosol] -> Alpha-D-glucose 6 phosphate [cytosol] + Pyruvate [cytosol]. GLCADpts, encoded by BKBDPBAP_03646.
- Phosphoenolpyruvate [cytosol] + D-Sorbitol [extracellular space] -> Pyruvate [cytosol] + D-Sorbitol 6-phosphate [cytosol]. D-sorbitol transport via PEP:Pyr PTS, encoded by BKBDPBAP_01902 or BKBDPBAP_03923.
- H2O [cytosol] + Phosphoenolpyruvate [cytosol] + UDP-N-acetyl-3-O-(1-carboxyvinyl)-D-glucosamine [extracellular space] -> 3 H+ [cytosol] + Phosphate [cytosol] + Pyruvate [cytosol] + UDP-N-acetyl-3-O-(1-carboxyvinyl)-D-glucosamine [cytosol]. UACCpts, no gene assigned.